Escherichia coli (SysBioChalmers/MESBcourse): Transport Inner Membrane
Organism: Escherichia coli
6 reactions and 3 genes.

1. 4 hydroxyphenylacetate transport in via proton symport periplasm (4HOXPACt2pp)
   4-Hydroxyphenylacetate [periplasm] + H+ [periplasm] -> 4-Hydroxyphenylacetate [cytoplasm] + H+ [cytoplasm]
   Genes: ECBD_3672

2. Aminoimidazole riboside facilitated transport periplasm (AIRStpp)
   Aminoimidazole-riboside [periplasm] <-> Aminoimidazole-riboside [cytoplasm]

3. L cystine uptake via ABC system periplasm (CYSIabcpp), EC 3.6.3.21
   ATP [cytoplasm] + L-Cystine [periplasm] + H2O [cytoplasm] -> ADP [cytoplasm] + L-Cystine [cytoplasm] + H+ [cytoplasm] + Phosphate [cytoplasm]

4. L fucose transport via proton symport periplasm (FUCtpp)
   L-Fucose [periplasm] + H+ [periplasm] <-> L-Fucose [cytoplasm] + H+ [cytoplasm]
   Genes: fucP

5. Oxaloacetate transport via proton symport 2 H  periplasm (OAAt2_2pp)
   2 H+ [periplasm] + Oxaloacetate [periplasm] -> 2 H+ [cytoplasm] + Oxaloacetate [cytoplasm]
   Genes: ECBD_0211

6. Tartrate facilitated transport periplasm (TARTRtpp)
   L-tartrate [periplasm] <-> L-tartrate [cytoplasm]